Reactions with no subsystem in an organism or community that the file does not name (part 2 of 5)
Subsystem of bin_022 (David-Lee86/min-com-choc), a genome-scale metabolic model of an organism or community that the file does not name. It holds 781 reactions and 666 genes.

162. RXN-20927
   a 2'-deoxyribonucleoside 5'-triphosphate + a deoxyribonucleic acid -> a deoxyribonucleic acid + 2 phosphate  (cytosol)
   Genes: (bin_022_contig111_148541_148699_-) or (bin_022_contig111_83093_83851_-) or (bin_022_contig72_72406_72726_+) or (bin_022_contig87_2760_3200_+) or (bin_022_contig91_5369_6841_-) or (bin_022_contig42_142_615_-) or (bin_022_contig87_3368_4417_+) or (bin_022_contig31_54243_55919_+) or (bin_022_contig87_1399_2751_+) or (bin_022_contig111_148852_151446_-) or (bin_022_contig46_297612_298298_-) or (bin_022_contig111_60462_61586_+) or (bin_022_contig75_1399_2433_-) or (bin_022_contig20_18718_20775_+) or (bin_022_contig48_60602_61846_-) or (bin_022_contig20_20800_21894_+) or (bin_022_contig48_60103_60558_-) or (bin_022_contig4_8491_9081_-) or (bin_022_contig111_148029_148184_-) or (bin_022_contig42_2_139_-) or (bin_022_contig111_148301_148519_-) or (bin_022_contig31_52936_53931_+)

163. Nicotinamide ribonucleotide phosphohydrolase
   β-nicotinamide D-ribonucleotide + H2O -> 1-(β-D ribofuranosyl)nicotinamide + phosphate  (cytosol)
   Genes: bin_022_contig20_15040_15825_-

164. RXN-17918
   a [DNA ligase]-N6-(5'-adenylyl)-L-lysine + a 5'-phospho-[DNA] + 2 H+ -> an adenosine-5'-diphospho-5'-[DNA] + a [DNA ligase]-L-lysine  (cytosol)

165. RXN-17919
   an adenosine-5'-diphospho-5'-[DNA] + a [DNA]-3'-hydroxyl -> a deoxyribonucleic acid + AMP + H+  (cytosol)

166. RXN-17920
   NAD+ + a [DNA ligase]-L-lysine -> a [DNA ligase]-N6-(5'-adenylyl)-L-lysine + β-nicotinamide D-ribonucleotide + 2 H+  (cytosol)

167. Cytosine aminohydrolase
   cytosine + H2O + H+ <-> uracil + ammonium  (cytosol)
   Genes: bin_022_contig14_113569_114624_-

168. DNA (cytosine-5-)-methyltransferase
   S-adenosyl-L-methionine + a cytosine in DNA -> a 5-methylcytosine in DNA + S-adenosyl-L-homocysteine + H+  (cytosol)
   Genes: bin_022_contig121_1381_2106_+

169. S-Adenosyl-L-homocysteine homocysteinylribohydrolase
   S-adenosyl-L-homocysteine + H2O <-> S-ribosyl-L-homocysteine + adenine  (cytosol)
   Genes: bin_022_contig102_57209_57601_-

170. RXN-15139
   adenine + 2 hydroxyl radical -> isoguanine + H2O  (cytosol)

171. RXN0-986
   an N1-ethyladenine in DNA + 2-oxoglutarate + dioxygen -> an adenine in DNA + acetaldehyde + succinate + CO2  (cytosol)
   Genes: (bin_022_contig32_39708_40055_+) or (bin_022_contig32_40071_40394_+)

172. modification methylase
   S-adenosyl-L-methionine + an adenine in DNA -> S-adenosyl-L-homocysteine + an N6-methyladenine in DNA + H+  (cytosol)
   Genes: (bin_022_contig46_315130_315255_-) or (bin_022_contig100_2799_2981_+) or (bin_022_contig100_980_1402_+) or (bin_022_contig30_391_1650_+) or (bin_022_contig100_296_808_+) or (bin_022_contig30_1725_2399_+) or (bin_022_contig46_315267_315617_-) or (bin_022_contig27_32_835_-) or (bin_022_contig100_1329_1826_+) or (bin_022_contig46_314013_314981_-) or (bin_022_contig72_14751_15836_+) or (bin_022_contig16_67316_68059_+)

173. RXN-18737
   an N1-methyladenine in DNA + 2-oxoglutarate + dioxygen -> an adenine in DNA + CO2 + formaldehyde + succinate  (cytosol)
   Genes: (bin_022_contig32_39708_40055_+) or (bin_022_contig32_40071_40394_+)

174. DNA oxidative demethylase
   a methylated nucleobase within DNA + dioxygen + 2-oxoglutarate -> a nucleobase within DNA + CO2 + formaldehyde + succinate  (cytosol)
   Genes: (bin_022_contig32_39708_40055_+) or (bin_022_contig32_40071_40394_+)

175. RXN0-984
   N1-methyladenine + dioxygen + 2-oxoglutarate -> adenine + CO2 + formaldehyde + succinate  (cytosol)
   Genes: (bin_022_contig32_39708_40055_+) or (bin_022_contig32_40071_40394_+)

176. RXN-18739
   1-methyl-dAMP + 2-oxoglutarate + dioxygen -> dAMP + formaldehyde + succinate + CO2  (cytosol)
   Genes: (bin_022_contig32_39708_40055_+) or (bin_022_contig32_40071_40394_+)

177. RXN0-7280
   1-methyl-dATP + 2-oxoglutarate + dioxygen -> dATP + formaldehyde + succinate + CO2  (cytosol)
   Genes: (bin_022_contig32_39708_40055_+) or (bin_022_contig32_40071_40394_+)

178. RXN-14290
   dATP + 2 hydroxyl radical -> 2-hydroxy-dATP + H2O  (cytosol)

179. RXN-19335
   2 ATP + 2 cob(II)alamin + a [reduced flavoprotein] -> 2 adenosylcobalamin + 2 triphosphate + an [oxidized flavoprotein] + 2 H+  (cytosol)
   Genes: bin_022_contig61_80578_81060_-

180. Nicotinate D-ribonucleotide phosphohydrolase
   β-nicotinate D-ribonucleotide + H2O -> β-D-ribosylnicotinate + phosphate  (cytosol)
   Genes: bin_022_contig20_15040_15825_-

181. RXNQT-4142
   β-L-galactose 1-phosphate + H2O -> L-galactopyranose + phosphate  (cytosol)
   Genes: bin_022_contig111_132713_133282_+

182. RXN-19339
   2 ATP + 2 cob(II)yrinate a,c-diamide + a [reduced flavoprotein] -> 2 adenosyl-cob(III)yrinate a,c-diamide + 2 triphosphate + an [oxidized flavoprotein] + 2 H+  (cytosol)
   Genes: bin_022_contig61_80578_81060_-

183. myo-Inositol 4-phosphate phosphahydrolase
   1D-myo-inositol 4-monophosphate + H2O -> myo-inositol + phosphate  (cytosol)
   Genes: (bin_022_contig111_132713_133282_+) or (bin_022_contig72_129151_129966_-) or (bin_022_contig46_205751_206812_+)

184. RXN-10949
   1D-myo-inositol 2-monophosphate + H2O -> myo-inositol + phosphate  (cytosol)
   Genes: (bin_022_contig111_132713_133282_+) or (bin_022_contig72_129151_129966_-) or (bin_022_contig46_205751_206812_+)

185. myo-Inositol 1-phosphate phosphahydrolase
   a myo-inositol monophosphate + H2O -> myo-inositol + phosphate  (cytosol)
   Genes: (bin_022_contig111_132713_133282_+) or (bin_022_contig72_129151_129966_-) or (bin_022_contig46_205751_206812_+)

186. RXN-19369
   2 ATP + 2 cob(II)alamin-[CblC-CblD complex] + a [reduced flavoprotein] + 2 an apo-methylmalonyl-CoA mutase -> 2 adenosylcobalamin-[methylmalonyl-CoA mutase] + 2 triphosphate + an [oxidized flavoprotein] + 2 a [cyanocobalamin reductase CblC] + 2 a [cobalamin trafficking protein CblD]  (cytosol)
   Genes: bin_022_contig61_80578_81060_-

187. myo-Inositol 1-phosphate phosphahydrolase
   H2O + 1D-myo-inositol 1-monophosphate -> myo-inositol + phosphate  (cytosol)
   Genes: (bin_022_contig111_132713_133282_+) or (bin_022_contig72_129151_129966_-) or (bin_022_contig46_205751_206812_+)

188. RXN-19364
   adenosylcob(III)alamin-[corrinoid adenosyltranferase] + an apo-methylmalonyl-CoA mutase + H+ -> adenosylcobalamin-[methylmalonyl-CoA mutase] + a  (cytosol)

189. RXN-9443
   a 6-isopropenyl-3-methyloxepan-2-one + H2O -> a 6-hydroxy-5-isopropenyl-2-methylhexanoate + H+  (cytosol)
   Genes: (bin_022_contig1_19852_20058_+) or (bin_022_contig1_19118_19846_+)

190. RXN-10949
   1D-myo-inositol 6-monophosphate + H2O -> myo-inositol + phosphate  (cytosol)
   Genes: (bin_022_contig111_132713_133282_+) or (bin_022_contig72_129151_129966_-) or (bin_022_contig46_205751_206812_+)

191. RXN-9436
   (3S,6R)-6-isopropenyl-3-methyloxepan-2-one + H2O -> (5R)-6-hydroxy-5-isopropenyl-2-methylhexanoate + H+  (cytosol)
   Genes: (bin_022_contig1_19852_20058_+) or (bin_022_contig1_19118_19846_+)

192. RXN-10953
   1D-myo-inositol 5-monophosphate + H2O -> myo-inositol + phosphate  (cytosol)
   Genes: (bin_022_contig111_132713_133282_+) or (bin_022_contig72_129151_129966_-) or (bin_022_contig46_205751_206812_+)

193. RXN-9432
   (3S,6S)-6-isopropenyl-3-methyloxepan-2-one + H2O -> (5S)-6-hydroxy-5-isopropenyl-2-methylhexanoate + H+  (cytosol)
   Genes: (bin_022_contig1_19852_20058_+) or (bin_022_contig1_19118_19846_+)

194. 5-(Methylthio)-2,3-dioxopentyl-phosphate phosphohydrolase
   5-(methylsulfanyl)-2,3-dioxopentyl 1-phosphate + H2O -> H+ + 1,2-dihydroxy-5-(methylsulfanyl)pent-1-en-3-one + phosphate  (cytosol)
   Genes: (bin_022_contig34_49653_50147_+) or (bin_022_contig107_3539_3754_-) or (bin_022_contig107_3313_3507_-)

195. MLH
   a 7-isopropyl-4-methyloxepan-2-one + H2O -> a 6-hydroxy-3,7-dimethyloctanoate + H+  (cytosol)
   Genes: (bin_022_contig1_19852_20058_+) or (bin_022_contig1_19118_19846_+)

196. RXN-9421
   (4S,7R)-4-isopropenyl-7-methyloxepan-2-one + H2O -> H+ + (3S,6R)-6-hydroxy-3-isopropenyl-heptanoate  (cytosol)
   Genes: (bin_022_contig1_19852_20058_+) or (bin_022_contig1_19118_19846_+)

197. RXN-9394
   (4R,7R)-4-isopropenyl-7-methyloxepan-2-one + H2O -> H+ + (3R,6R)-6-hydroxy-3-isopropenylheptanoate  (cytosol)
   Genes: (bin_022_contig1_19852_20058_+) or (bin_022_contig1_19118_19846_+)

198. RXN-14247
   (4R,7S)-7-isopropyl-4-methyloxepan-2-one + H2O -> (3R,6S)-6-hydroxy-3,7-dimethyloctanoate + H+  (cytosol)
   Genes: (bin_022_contig1_19852_20058_+) or (bin_022_contig1_19118_19846_+)

199. RXN0-5244-yeast
   ubiquinone-6 + 2 H+ + 2 e- -> ubiquinol-6  (cytosol)

200. MLH
   a 4-isopropenyl-7-methyloxepan-2-one + H2O -> a 6-hydroxy-3-isopropenylheptanoate + H+  (cytosol)
   Genes: (bin_022_contig1_19852_20058_+) or (bin_022_contig1_19118_19846_+)

201. (2S,3R)-aldose dehydrogenase
   a D-threo-aldose + NAD+ <-> a (2S,3R)-aldono-1,5-lactone + NADH + H+  (cytosol)
   Genes: bin_022_contig46_152220_153266_-

202. RXN0-4261
   ATP + H2O + a supercoiled duplex DNA -> ADP + phosphate + 2 a single stranded DNA  (cytosol)
   Genes: (bin_022_contig34_13830_15344_+) or (bin_022_contig117_11728_13173_+) or (bin_022_contig111_7281_8513_-) or (bin_022_contig113_30054_31151_+) or (bin_022_contig31_4616_5377_+) or (bin_022_contig26_441_1985_-) or (bin_022_contig111_124518_125177_+) or (bin_022_contig48_90161_91273_-) or (bin_022_contig111_29172_29744_+) or (bin_022_contig1_8451_10499_+) or (bin_022_contig111_28420_29148_+) or (bin_022_contig113_29800_30036_+) or (bin_022_contig111_123688_123834_+) or (bin_022_contig31_5403_5666_+) or (bin_022_contig48_86875_87150_-) or (bin_022_contig48_87182_87670_-) or (bin_022_contig48_84237_86579_-) or (bin_022_contig48_87709_88224_-) or (bin_022_contig111_6071_7195_-) or (bin_022_contig48_88221_90143_-) or (bin_022_contig31_4017_4619_+) or (bin_022_contig111_123869_124792_+) or (bin_022_contig16_82678_83784_-) or (bin_022_contig79_2_2410_+) or (bin_022_contig111_29922_30161_+)

203. E. coli exonuclease VII
   a single stranded DNA + H2O -> a ribonucleoside 5'-monophosphate + a single-stranded oligodeoxyribonucleotide  (cytosol)
   Genes: (bin_022_contig44_19300_20385_-) or (bin_022_contig72_115983_116234_-) or (bin_022_contig31_61269_61679_+)

204. RNA*DNA hybrid ribonucleotidohydrolase
   a RNA-DNA hybrid + H2O -> DNA + a nucleoside 5'-monophosphate  (cytosol)
   Genes: (bin_022_contig72_14510_14686_+) or (bin_022_contig61_74664_74870_-)

205. ATP phosphohydrolase (protein-secreting)
   ATP + H2O + a supercoiled duplex DNA -> ADP + phosphate + H+ + 2 a single stranded DNA  (cytosol)
   Genes: (bin_022_contig34_13830_15344_+) or (bin_022_contig117_11728_13173_+) or (bin_022_contig111_7281_8513_-) or (bin_022_contig113_30054_31151_+) or (bin_022_contig31_4616_5377_+) or (bin_022_contig26_441_1985_-) or (bin_022_contig111_124518_125177_+) or (bin_022_contig48_90161_91273_-) or (bin_022_contig111_29172_29744_+) or (bin_022_contig1_8451_10499_+) or (bin_022_contig111_28420_29148_+) or (bin_022_contig113_29800_30036_+) or (bin_022_contig111_123688_123834_+) or (bin_022_contig31_5403_5666_+) or (bin_022_contig48_86875_87150_-) or (bin_022_contig48_87182_87670_-) or (bin_022_contig48_84237_86579_-) or (bin_022_contig48_87709_88224_-) or (bin_022_contig111_6071_7195_-) or (bin_022_contig48_88221_90143_-) or (bin_022_contig31_4017_4619_+) or (bin_022_contig111_123869_124792_+) or (bin_022_contig16_82678_83784_-) or (bin_022_contig79_2_2410_+) or (bin_022_contig111_29922_30161_+)

206. Serratia marcescens nuclease
   a generic polynucleotide substrate + H2O -> a 5'-phosphomononucleotide + a 5'-phosphooligonucleotide  (cytosol)
   Genes: (bin_022_contig46_144070_144222_-) or (bin_022_contig46_143415_144038_-)

207. octanoyl:GcvH transferase
   an octanoyl-[acp] + [glycine cleavage system lipoyl-carrier protein]-L-lysine <-> a [glycine-cleavage complex H protein] N6-octanoyl-L-lysine + a soluble [acyl-carrier protein] + H+  (cytosol)
   Genes: (bin_022_contig111_111277_111651_+) or (bin_022_contig111_111611_111901_+)

208. RXN-14950
   2 S-adenosyl-L-methionine + a [glycine-cleavage complex H protein] N6-octanoyl-L-lysine + 2 a sulfurated + 2 a reduced [2Fe-2S] ferredoxin -> a [glycine-cleavage complex H protein] N6-[(R)-lipoyl]-L-lysine + 2 L-methionine + 2 5'-deoxyadenosine + 2 an unsulfurated + 2 an oxidized [2Fe-2S] ferredoxin  (cytosol)
   Genes: bin_022_contig102_21274_22113_-

209. RXN-14304
   5'-deoxyadenosine + phosphate -> 5-deoxy-α-D-ribose 1-phosphate + adenine  (cytosol)
   Genes: (bin_022_contig16_74638_75129_+) or (bin_022_contig16_74238_74597_+)

210. RXN-14957
   2 S-adenosyl-L-methionine + a [pyruvate dehydrogenase E2 protein] N6-octanoyl-L-lysine + 2 a sulfurated + 2 a reduced [2Fe-2S] ferredoxin <-> a [pyruvate dehydrogenase E2 protein] N6-lipoyl-L-lysine + 2 L-methionine + 2 5'-deoxyadenosine + 2 an unsulfurated + 2 an oxidized [2Fe-2S] ferredoxin  (cytosol)
   Genes: bin_022_contig102_21274_22113_-

211. RXN-14959
   2 S-adenosyl-L-methionine + a [2-oxoglutarate-dehydrogenase E2 protein] N6-octanoyl-L-lysine + 2 a sulfurated + 2 a reduced [2Fe-2S] ferredoxin <-> a [2-oxoglutarate dehydrogenase E2 protein] N6-lipoyl-L-lysine + 2 L-methionine + 2 5'-deoxyadenosine + 2 an unsulfurated + 2 an oxidized [2Fe-2S] ferredoxin  (cytosol)
   Genes: bin_022_contig102_21274_22113_-

212. RXN0-7187
   L-methionine + hydrogen peroxide -> L-methionine-(S)-S-oxide + H2O  (cytosol)

213. L-methionine S-oxide reductase (H2O2)
   L-methionine + hydrogen peroxide -> L-methionine S-oxide + H2O  (cytosol)

214. RXN0-7188
   L-methionine + hydrogen peroxide -> L-methionine-(R)-S-oxide + H2O  (cytosol)

215. FRMsr
   L-methionine + an oxidized thioredoxin + H2O <-> L-methionine-(R)-S-oxide + a reduced thioredoxin  (cytosol)
   Genes: bin_022_contig91_2666_3268_+

216. RXN0-267
   a reduced thioredoxin + hydrogen peroxide -> an oxidized thioredoxin + 2 H2O  (cytosol)
   Genes: (bin_022_contig48_27266_27934_+) or (bin_022_contig110_11983_12531_-) or (bin_022_contig97_5320_5985_+) or (bin_022_contig99_90665_91156_-)

217. MsrA
   a [protein]-L-methionine + an oxidized thioredoxin + H2O <-> a protein-L-methionine-(S)-S-oxide + a reduced thioredoxin  (cytosol)
   Genes: bin_022_contig111_49793_50347_+

218. RXN0-5468
   a reduced thioredoxin + an organic hydroperoxide -> an oxidized thioredoxin + H2O + an alcohol  (cytosol)
   Genes: (bin_022_contig48_27266_27934_+) or (bin_022_contig110_11983_12531_-) or (bin_022_contig97_5320_5985_+) or (bin_022_contig99_90665_91156_-)

219. RXN-22616
   a [1-Cys-peroxiredoxin]-S-hydroxy-L-cysteine + a reduced thioredoxin -> a [1-Cys-peroxiredoxin]-L-cysteine + an oxidized thioredoxin + H2O  (cytosol)

220. RXN-22618
   hydrogen peroxide + a [1-Cys-peroxiredoxin]-L-cysteine -> a [1-Cys-peroxiredoxin]-S-hydroxy-L-cysteine + H2O  (cytosol)

221. RXN-20695
   a [1-Cys-peroxiredoxin]-S-hydroxy-L-cysteine + a [glutathione-S-transferase]-(glutathion-S-yl)-L-cysteine + a reduced two electron carrier -> a [1-Cys-peroxiredoxin]-(glutathion-S-yl)-L-cysteine + a [glutathione-S-transferase]-L-cysteine + H2O + an oxidized electron carrier  (cytosol)

222. RXN-20696
   a [1-Cys-peroxiredoxin]-(glutathion-S-yl)-L-cysteine + glutathione -> a [1-Cys-peroxiredoxin]-L-cysteine + glutathione disulfide  (cytosol)

223. RXN-20694
   an organic hydroperoxide + a [1-Cys-peroxiredoxin]-L-cysteine -> a [1-Cys-peroxiredoxin]-S-hydroxy-L-cysteine + an alcohol  (cytosol)

224. RXN-15348
   S-sulfanylglutathione + glutathione <-> hydrogen sulfide + glutathione disulfide  (cytosol)

225. RXN-10851
   2 S-sulfanylglutathione + a reduced two electron carrier <-> bisorganyltrisulfane + hydrogen sulfide + an oxidized electron carrier  (cytosol)

226. RXN-20697
   a [glutathione-S-transferase]-L-cysteine + glutathione + an oxidized electron carrier -> a [glutathione-S-transferase]-(glutathion-S-yl)-L-cysteine + a reduced two electron carrier  (cytosol)

227. rxn11487
   4-imidazolone-5-propanoate + dioxygen + H2O + a reduced two electron carrier -> 4-oxoglutaramate + ammonium + formate + an oxidized electron carrier  (cytosol)

228. rxn00201
   4-oxoglutaramate + H2O -> 2-oxoglutarate + ammonium  (cytosol)

229. 4,4'-diapolycopenedial dehydrogenase
   4,4'-diapolycopen-4,4'-dial + 2 H2O + 2 an oxidized electron carrier -> 4,4'-diapolycopenedioate + 2 a reduced two electron carrier + 2 H+  (cytosol)
   Genes: bin_022_contig103_8568_9689_-

230. RXN-20037
   L-cysteine + a carboxy-adenylated-[ThiS sulfur-carrier protein] + a reduced two electron carrier -> L-alanine + a thiocarboxylated-[ThiS sulfur-carrier protein] + AMP + an oxidized electron carrier + 2 H+  (cytosol)
   Genes: (bin_022_contig3_10630_11454_+) or (bin_022_contig17_1469_2611_+) or (bin_022_contig3_11754_12533_+) or (bin_022_contig3_12647_12898_+) or (bin_022_contig111_172200_172853_-) or (bin_022_contig111_171745_172203_-) or (bin_022_contig109_5996_6985_-) or (bin_022_contig17_345_1397_+) or (bin_022_contig3_11267_11731_+)

231. RXN-18994
   4,4'-diapolycopen-4,4'-dial + H2O + an oxidized electron carrier -> 4,4'-diapolycopen-4-al-4'-oate + a reduced two electron carrier + H+  (cytosol)

232. RXN-18995
   4,4'-diapolycopen-4-al-4'-oate + H2O + an oxidized electron carrier -> 4,4'-diapolycopenedioate + a reduced two electron carrier + H+  (cytosol)

233. RXN-16820
   a uridine34 in tRNA + a [protein]-S-sulfanyl-L-cysteine + ATP + a reduced two electron carrier -> a 2-thiouridine34 in tRNA + a [protein]-L-cysteine + AMP + diphosphate + an oxidized electron carrier + H+  (cytosol)
   Genes: (bin_022_contig17_2954_4039_+) or (bin_022_contig3_13241_13909_+) or (bin_022_contig3_13761_14327_+) or (bin_022_contig109_4384_5601_-)

234. 15-cis-phytoene:acceptor oxidoreductase (lycopene-forming)
   15-cis-phytoene + 4 an oxidized electron carrier -> all-trans-lycopene + 4 a reduced two electron carrier  (cytosol)
   Genes: bin_022_contig103_13475_14800_-

235. rxn07343
   prolycopene <-> all-trans-lycopene  (cytosol)
   Genes: bin_022_contig103_13475_14800_-

236. RXN0-5063
   2 S-adenosyl-L-methionine + N6-(3-methylbut-2-en-1-yl)-adenosine37 in tRNA + a sulfurated + a reduced two electron carrier -> 2-(methylsulfanyl)-N6-prenyladenosine37 in tRNA + S-adenosyl-L-homocysteine + an unsulfurated + 5'-deoxyadenosine + L-methionine + an oxidized electron carrier + 2 H+  (cytosol)
   Genes: (bin_022_contig46_247625_248497_+) or (bin_022_contig46_248476_248766_+)

237. 15-cis-phytoene:acceptor oxidoreductase (zeta-carotene-forming)
   15-cis-phytoene + 2 an oxidized electron carrier -> all-trans-ζ-carotene + 2 a reduced two electron carrier  (cytosol)
   Genes: bin_022_contig103_13475_14800_-

238. 2-step phytoene desaturase (ambiguous)
   all-trans-ζ-carotene + 2 an oxidized electron carrier -> all-trans-lycopene + 2 a reduced two electron carrier  (cytosol)
   Genes: bin_022_contig103_13475_14800_-

239. RXN-14480
   S-adenosyl-L-methionine + N6-(3-methylbut-2-en-1-yl)-adenosine37 in tRNA + a sulfurated + a reduced two electron carrier -> N6-(3-methylbut-2-en-1-yl)-2-thioadenosine37 in tRNA + an unsulfurated + 5'-deoxyadenosine + L-methionine + an oxidized electron carrier + H+  (cytosol)

240. 15-cis-phytoene:acceptor oxidoreductase (neurosporene-forming)
   15-cis-phytoene + 3 an oxidized electron carrier -> all-trans neurosporene + 3 a reduced two electron carrier  (cytosol)
   Genes: bin_022_contig103_13475_14800_-

241. all-trans-neurosporene desaturase
   all-trans neurosporene + an oxidized electron carrier -> all-trans-lycopene + a reduced two electron carrier  (cytosol)

242. RXN-14481
   S-adenosyl-L-methionine + N6-(3-methylbut-2-en-1-yl)-2-thioadenosine37 in tRNA -> 2-(methylsulfanyl)-N6-prenyladenosine37 in tRNA + S-adenosyl-L-homocysteine + H+  (cytosol)

243. RXN-12587
   an [L-cysteine desulfurase]-S-sulfanyl-L-cysteine + an unsulfurated <-> an [L-cysteine desulfurase]-L-cysteine + a sulfurated  (cytosol)

244. RXN-14382
   an [L-cysteine desulfurase]-S-sulfanyl-L-cysteine + a [ThiI sulfur-carrier protein]-L-cysteine <-> an [L-cysteine desulfurase]-L-cysteine + a [ThiI sulfur-carrier protein]-S-sulfanyl-L-cysteine  (cytosol)

245. bioB
   2 S-adenosyl-L-methionine + a sulfurated + dethiobiotin + 2 a reduced [2Fe-2S] ferredoxin -> an unsulfurated + biotin + 2 5'-deoxyadenosine + 2 L-methionine + 2 an oxidized [2Fe-2S] ferredoxin  (cytosol)
   Genes: bin_022_contig46_220147_221157_+

246. RXN0-7192
   biotin + ATP + H+ -> biotinyl-5'-adenylate + diphosphate  (cytosol)

247. RXN-22002
   a [biotin carboxyl-carrier protein]-L-lysine + biotinyl-5'-adenylate -> a [biotin carboxyl-carrier protein]-N6-biotinyl-L-lysine + AMP + 2 H+  (cytosol)

248. RXN0-6359
   a sulfurated + hydrogen cyanide -> an unsulfurated + thiocyanate + H+  (cytosol)
   Genes: (bin_022_contig111_137635_138303_-) or (bin_022_contig111_137453_137710_-)

249. RXN-18232
   thiocyanate <-> isothiocyanate  (cytosol)

250. 6-Carboxyhexanoyl-CoA:L-alanine C-carboxyhexanoyltransferase
   H+ + pimeloyl-CoA + L-alanine -> CO2 + CoA + (8S)-8-amino-7-oxononanoate  (cytosol)
   Genes: (bin_022_contig46_195476_195982_+) or (bin_022_contig14_35982_37097_+) or (bin_022_contig46_194875_195567_+)

251. Formyl-L-methionyl peptide amidohydrolase
   a [protein] N-terminal-formyl-L-methionine + H2O <-> an N-terminal L-methionyl-[protein] + formate  (cytosol)
   Genes: (bin_022_contig52_12223_12735_-) or (bin_022_contig45_1_417_+) or (bin_022_contig16_6388_6801_-)

252. RXN-22286
   hydrosulfide + H+ <-> hydrogen sulfide  (cytosol)

253. RXN-20884
   a polysulfide + glutathione disulfide -> a polysulfide + S-sulfanylglutathione + glutathione  (cytosol)

254. RXN-19040
   S-sulfanylglutathione + sulfite + H+ <-> glutathione + thiosulfate  (cytosol)
   Genes: (bin_022_contig111_137635_138303_-) or (bin_022_contig111_137453_137710_-)

255. RXN-22643
   glutathione + fumarate -> S-(2-succinyl)-glutathione  (cytosol)

256. glutaredoxin reductase (glutathione)
   2 glutathione + an oxidized glutaredoxin -> glutathione disulfide + a reduced glutaredoxin  (cytosol)

257. RXN-20687
   a reduced glutaredoxin + an organic hydroperoxide -> an oxidized glutaredoxin + H2O + an alcohol  (cytosol)
   Genes: (bin_022_contig48_27266_27934_+) or (bin_022_contig110_11983_12531_-) or (bin_022_contig97_5320_5985_+) or (bin_022_contig99_90665_91156_-)

258. RXN-20688
   a reduced glutaredoxin + a [2-Cys peroxiredoxin] with a disulfide bond -> an oxidized glutaredoxin + a [2-Cys peroxiredoxin] with reduced L-cysteine residues  (cytosol)

259. RXN-22619
   a [2-Cys peroxiredoxin] with reduced L-cysteine residues + hydrogen peroxide -> a [2-Cys peroxiredoxin] with hydroxylated L-cysteine + H2O  (cytosol)

260. RXN-19954
   a [2-Cys peroxiredoxin] with hydroxylated L-cysteine -> a [2-Cys peroxiredoxin] with a disulfide bond + H2O  (cytosol)

261. RXN0-5468
   a reduced thioredoxin + a [2-Cys peroxiredoxin] with a disulfide bond -> an oxidized thioredoxin + a [2-Cys peroxiredoxin] with reduced L-cysteine residues  (cytosol)

262. RXN-19953
   a [2-Cys peroxiredoxin] with reduced L-cysteine residues + an organic hydroperoxide -> a [2-Cys peroxiredoxin] with hydroxylated L-cysteine + an alcohol  (cytosol)

263. RXN-20692
   a [2-Cys peroxiredoxin] with a disulfide bond + a reduced -> a [2-Cys peroxiredoxin] with reduced L-cysteine residues + an oxidized  (cytosol)

264. RXN-20689
   a [lipoyl-carrier protein]-N6-[(R)-dihydrolipoyl]-L-lysine + a [2-Cys peroxiredoxin] with a disulfide bond -> a [lipoyl-carrier protein]-N6-[(R)-lipoyl]-L-lysine + a [2-Cys peroxiredoxin] with reduced L-cysteine residues  (cytosol)

265. RXN-20693
   2 glutathione + an organic hydroperoxide -> glutathione disulfide + H2O + an alcohol  (cytosol)
   Genes: (bin_022_contig48_27266_27934_+) or (bin_022_contig110_11983_12531_-) or (bin_022_contig97_5320_5985_+) or (bin_022_contig99_90665_91156_-)

266. RXN-19611
   glutathione + 2,2-dichloroacetate -> S-(2-chlorocarboxymethyl)-glutathione + chloride + H+  (cytosol)
   Genes: (bin_022_contig17_4039_4686_+) or (bin_022_contig109_3870_4517_-) or (bin_022_contig3_14466_14948_+)

267. CPO
   an organic molecule + chloride + hydrogen peroxide + H+ -> an organochlorine compound + 2 H2O  (cytosol)
   Genes: (bin_022_contig32_38492_38662_-) or (bin_022_contig64_3786_4469_-)

268. RXN-19612
   S-(2-chlorocarboxymethyl)-glutathione + H2O -> glyoxylate + glutathione + chloride + H+  (cytosol)

269. 1.11.1.15-RXN
   a reduced thioredoxin + an organic hydroperoxide -> an oxidized thioredoxin + H2O + an alcohol  (cytosol)
   Genes: (bin_022_contig48_27266_27934_+) or (bin_022_contig110_11983_12531_-) or (bin_022_contig97_5320_5985_+) or (bin_022_contig99_90665_91156_-)

270. RXN0-267
   a reduced thioredoxin + hydrogen peroxide -> an oxidized thioredoxin + 2 H2O  (cytosol)
   Genes: (bin_022_contig48_27266_27934_+) or (bin_022_contig110_11983_12531_-) or (bin_022_contig97_5320_5985_+) or (bin_022_contig99_90665_91156_-)

271. ADPREDUCT-RXN
   a ribonucleoside diphosphate + a reduced thioredoxin -> a 2'-deoxyribonucleoside 5'-diphosphate + an oxidized thioredoxin + H2O  (cytosol)
   Genes: (bin_022_contig46_265517_265891_-) or (bin_022_contig46_264052_265491_-) or (bin_022_contig46_265935_266393_-) or (bin_022_contig46_266494_267390_-) or (bin_022_contig33_39027_40622_+)

272. RXN-18703
   a [3-mercaptopyruvate sulfurtransferase]-S-sulfanyl-L-cysteine + a reduced thioredoxin -> a [3-mercaptopyruvate sulfurtransferase]-L-cysteine + hydrogen sulfide + an oxidized thioredoxin  (cytosol)

273. RXN-18702
   2-oxo-3-sulfanylpropanoate + a [3-mercaptopyruvate sulfurtransferase]-L-cysteine -> a [3-mercaptopyruvate sulfurtransferase]-S-sulfanyl-L-cysteine + pyruvate  (cytosol)

274. RXN2B4Q-49
   UDP-2-acetamido-2,3-dideoxy-3-{[(3R)-3-hydroxyhexadecanoyl]amino}-α-D-glucopyranose + H2O -> UDP-3-N-[(3R)-3-hydroxyhexanoyl]-α-3-amino-3-deoxy-D-glucosamine + acetate  (cytosol)
   Genes: bin_022_contig61_64593_64982_+

275. RXN-22319
   acetic acid <-> acetate + H+  (cytosol)

276. N-Acetyl-D-galactosamine 6-phosphate amidohydrolase
   H2O + N-acetyl-D-galactosamine 6-phosphate <-> D-galactosamine 6-phosphate + acetate  (cytosol)
   Genes: (bin_022_contig6_41241_42500_+) or (bin_022_contig17_10208_11044_-) or (bin_022_contig39_11917_12114_+)

277. chitooligosaccharide deacetylase
   N,N'-diacetylchitobiose 6'-phosphate + H2O <-> N-monoacetylchitobiose 6'-phosphate + acetate  (cytosol)
   Genes: bin_022_contig48_71863_72699_-

278. RXN2B4Q-50
   a (3R)-3-hydroxydodecanoyl-[acp] + UDP-3-N-[(3R)-3-hydroxyhexanoyl]-α-3-amino-3-deoxy-D-glucosamine -> UDP-2-N-[(3R)-3-hydroxydodecanoyl]-3-N-[(3R)-3-hydroxyhexanoyl]-α-3-amino-3-deoxy-D-glucosamine + a soluble [acyl-carrier protein] + H+  (cytosol)
   Genes: (bin_022_contig86_34694_35590_+) or (bin_022_contig55_1730_2611_+) or (bin_022_contig55_1714_2127_+)

279. RXN2B4Q-52
   lipid X (Brucella) + UDP-2-N-[(3R)-3-hydroxydodecanoyl]-3-N-[(3R)-3-hydroxyhexanoyl]-α-3-amino-3-deoxy-D-glucosamine -> dephospho-lipid IVA (Brucella) + UDP + H+  (cytosol)
   Genes: bin_022_contig72_105780_106985_+

280. RXN2B4Q-53
   dephospho-lipid IVA (Brucella) + ATP -> lipid IVA (Brucella) + ADP + H+  (cytosol)
   Genes: (bin_022_contig46_274863_275495_+) or (bin_022_contig46_275597_275851_+)

281. RXN-14904
   α-D-ribofuranose <-> β-D-ribofuranose  (cytosol)

282. ribose pyranase
   β-D-ribofuranose <-> aldehydo-D-ribose  (cytosol)

283. RXN-14883
   aldehydo-D-ribose <-> D-ribopyranose  (cytosol)

284. RXN-14882
   aldehydo-D-ribose <-> D-ribofuranose  (cytosol)

285. ATP:D-ribose 5-phosphotransferase
   D-ribofuranose + ATP -> D-ribofuranose 5-phosphate + ADP + H+  (cytosol)
   Genes: bin_022_contig46_159518_160435_-

286. RXN0-7005
   (S)-1-pyrroline-5-carboxylate + 2 e- + 3 H+ -> L-proline  (cytosol)

287. UDP-N-acetyl-D-glucosamine:N-acetylmuramoyl-pentapeptide-diphosphoundecaprenol 4-beta-N-acetylglucosaminlytransferase
   UDP-N-acetyl-α-D-glucosamine + a lipid I -> a lipid II + UDP + H+  (cytosol)
   Genes: bin_022_contig61_55789_56601_+

288. Nickel-ABC transport
   Ni2+ [extracellular] + ATP [cytosol] + H2O [cytosol] -> Ni2+ [cytosol] + ADP [cytosol] + phosphate [cytosol] + H+ [cytosol]
   Genes: (bin_022_contig46_118948_119490_+) or (bin_022_contig46_119538_119822_+)

289. dipeptidyl carboxypeptidase
   a peptidyl-dipeptidase Dcp substrate + H2O -> a peptide + a dipeptide  (cytosol)
   Genes: bin_022_contig46_102627_104579_-

290. MDP
   H2O + a dipeptide -> 2 a proteinogenic amino acid  (cytosol)
   Genes: (bin_022_contig102_45276_45704_-) or (bin_022_contig102_44653_45210_-)

291. RXN-18364
   (2Z,4Z)-2-chloro-3-hydroxyhexa-2,4-dienedioate <-> 5-chloromaleylacetate  (cytosol)

292. rxn03012
   H+ + (S)-2,3,4,5-tetrahydrodipicolinate + H2O <-> L-α-amino-ε-keto-pimelate  (cytosol)

293. 23S rRNA (guanosine2251-2'-O)-methyltransferase
   S-adenosyl-L-methionine + guanosine2251 in 23S rRNA -> 2-O-methylguanosine2251 in 23S rRNA + S-adenosyl-L-homocysteine + H+  (cytosol)
   Genes: (bin_022_contig44_7219_7980_+) or (bin_022_contig95_3044_3892_+)

294. RXN-8780
   L-sorbosone -> L-sorbosone 1,4-lactone  (cytosol)

295. RXN-11347
   UDP-N-acetyl-α-D-muramoyl-L-alanyl-γ-D-glutamyl-L-lysyl-D-alanine + di-trans,octa-cis-undecaprenyl phosphate <-> Und-PP-Mur2Ac-L-Ala-γ-D-Glu-L-Lys-D-Ala + UMP  (cytosol)
   Genes: bin_022_contig61_51873_52964_+

296. RXN-11346
   Und-PP-Mur2Ac-L-Ala-γ-D-Glu-L-Lys-D-Ala + UDP-N-acetyl-α-D-glucosamine <-> H+ + Und-PP-β-D-GlcNAc-(1→4)-Mur2Ac-L-Ala-γ-D-Glu-L-Lys-D-Ala + UDP  (cytosol)
   Genes: bin_022_contig61_55789_56601_+

297. MraY transferase
   UDP-N-acetyl-α-D-muramoyl-L-alanyl-γ-D-glutamyl-L-lysyl-D-alanyl-D-alanine + di-trans,octa-cis-undecaprenyl phosphate <-> Und-PP-Mur2Ac-L-Ala-γ-D-Glu-L-Lys-D-Ala-D-Ala + UMP  (cytosol)
   Genes: bin_022_contig61_51873_52964_+

298. MurG transferase
   Und-PP-Mur2Ac-L-Ala-γ-D-Glu-L-Lys-D-Ala-D-Ala + UDP-N-acetyl-α-D-glucosamine <-> H+ + Und-PP-β-D-GlcNAc-(1->4)-MurNAc-L-Ala-γ-D-Glu-L-Lys-D-Ala-D-Ala + UDP  (cytosol)
   Genes: bin_022_contig61_55789_56601_+

299. Phenylpyruvate keto-enol-isomerase
   3-phenyl-2-oxopropanoate <-> enol-phenylpyruvate  (cytosol)

300. RXN-22285
   hydrogen selenide <-> selenide + 2 H+  (cytosol)

301. rxn02746
   3-hydroxy-cis,cis-muconate <-> 2-maleylacetate  (cytosol)

302. RXN-12541
   2 dioxygen + 2 Fe2+ -> 2 superoxide + 2 Fe3+  (cytosol)

303. RXN-11028
   UDP-N-acetyl-α-D-muramoyl-L-alanyl-γ-D-glutamyl-meso-2,6-diaminopimeloyl-D-alanyl-D-alanine + trans,octacis-decaprenyl phosphate -> Mur2Ac(oyl-L-Ala-γ-D-Glu-DAP-D-Ala-D-Ala)-PP-Dec + UMP  (cytosol)
   Genes: bin_022_contig61_51873_52964_+

304. RXN-11029
   Mur2Ac(oyl-L-Ala-γ-D-Glu-DAP-D-Ala-D-Ala)-PP-Dec + UDP-N-acetyl-α-D-glucosamine <-> H+ + {β-D-GlcNAc-(1→4)-3-O-[L-Ala-γ-D-Glu-DAP-D-Ala-D-Ala]-Mur2Ac}-PP-Dec + UDP  (cytosol)
   Genes: bin_022_contig61_55789_56601_+

305. RXN-22388
   dihydrogen phosphate <-> phosphate + H+  (cytosol)

306. RXN-11811
   ammonia + H+ <-> ammonium  (cytosol)

307. rxn11596
   4-imidazolone-5-propanoate + H2O -> formyl-L-isoglutamine  (cytosol)